Pathway: Cyanoamino acid metabolism - Treponema paraluiscuniculi L2
KEGG pathway tpaa00460
Organism: Treponema paraluiscuniculi L2 (Prokaryotes > Bacteria > Spirochaetota > Treponema)
The steps and any description are KEGG's general ones. This genome's genes are matched to them by orthology.
Only part of this genome's gene assignments is listed here.
Class: Metabolism > Metabolism of other amino acids

Reactions
L-Aspartate => L-Asparagine. ATP + L-Aspartate + Ammonia <=> AMP + Diphosphate + L-Asparagine (R00483, EC 6.3.1.1). Catalysed by aspartate--ammonia ligase: asnA (TPLL2_0556).
Glycine <=> L-Serine. 5,10-Methylenetetrahydrofolate + Glycine + H2O <=> Tetrahydrofolate + L-Serine (R00945, EC 2.1.2.1). Catalysed by glycine hydroxymethyltransferase: glyA (TPLL2_0329).
